One subsystem of AGORA2 Turicibacter sp H121, a genome-scale metabolic model of Turicibacter sp H121, version 2.01: 19 reactions and 11 genes.

1. alkaline phosphatase (Dihydroneopterin), EC 3.1.3.1
   7,8-dihydroneopterin 3-triphosphate(4-) + 3 Water => Dihydroneopterin + 2 proton + 3 hydrogenphosphate  (cytosol)
   Genes: AT726_RS01025
   MetaNetX MNXR603

2. dihydroneopterin aldolase, EC 4.1.2.25
   Dihydroneopterin => 2-Amino-4-hydroxy-6-hydroxymethyl-7,8-dihydropteridine + glycolaldehyde  (cytosol)
   Genes: AT726_RS05170
   MetaNetX MNXR1567

3. dihydropteroate synthase, EC 2.5.1.15
   2-Amino-4-hydroxy-6-hydroxymethyl-7,8-dihydropteridine + 4-Aminobenzoate => Dihydropteroate + Water  (cytosol)
   Genes: AT726_RS05175
   MetaNetX MNXR1587

4. dihydrofolate synthase, EC 6.3.2.12
   ATP + Dihydropteroate + L-glutamate => ADP + 7,8-Dihydrofolate + proton + hydrogenphosphate  (cytosol)
   Genes: AT726_RS02585 and AT726_RS02585
   MetaNetX MNXR32670

5. dihydrofolate reductase, EC 1.5.1.3
   7,8-Dihydrofolate + Nicotinamide adenine dinucleotide phosphate <=> Folate + Nicotinamide adenine dinucleotide phosphate - reduced  (cytosol)
   Genes: AT726_RS01775
   MetaNetX MNXR2269

6. Dihydrofolate Reductase, EC 1.5.1.3
   7,8-Dihydrofolate + proton + Nicotinamide adenine dinucleotide phosphate - reduced <=> Nicotinamide adenine dinucleotide phosphate + 5,6,7,8-Tetrahydrofolate  (cytosol)
   Genes: AT726_RS01775
   Rhea 15012; KEGG R00939; MetaNetX MNXR97401

7. TetrahydrofolateL-glutamate gamma-ligase (ADP-forming), EC 6.3.2.17
   ATP + L-glutamate + 5,6,7,8-Tetrahydrofolate => ADP + proton + hydrogenphosphate + Tetrahydrofolyl-[Glu](2)  (cytosol)
   Genes: AT726_RS02585 and AT726_RS02585
   MetaNetX MNXR82872

8. Formate-Tetrahydrofolate Ligase, EC 6.3.2.17
   ATP + Formate + 5,6,7,8-Tetrahydrofolate => 10-Formyltetrahydrofolate + ADP + hydrogenphosphate  (cytosol)
   Genes: AT726_RS05570
   MetaNetX MNXR2319

9. Folylpolyglutamate Synthetase (10Fthf), EC 6.3.2.17
   10-Formyltetrahydrofolate + ATP + 4 L-glutamate => 10-formyltetrahydrofolate-[Glu](5) + ADP + 3 Water + proton + hydrogenphosphate  (cytosol)
   Genes: AT726_RS02585 and AT726_RS02585
   MetaNetX MNXR81305

10. Methenyltetrahydrofolate Cyclohydrolase, EC 3.5.4.9
   Water + 5,10-Methenyltetrahydrofolate <=> 10-Formyltetrahydrofolate + proton  (cytosol)
   Genes: AT726_RS05570 or (AT726_RS06430 and AT726_RS06430)
   Rhea 23703; KEGG R01655; MetaNetX MNXR101748

11. 2-amino-4-hydroxy-6-hydroxymethyldihydropteridine diphosphokinase, EC 2.7.6.3
   2-Amino-4-hydroxy-6-hydroxymethyl-7,8-dihydropteridine + ATP => 2-Amino-4-hydroxy-6-hydroxymethyl-7,8-dihydropteridine diphosphate + AMP + proton  (cytosol)
   Genes: AT726_RS05165
   MetaNetX MNXR55638

12. dihydropteroate synthase, EC 2.5.1.15
   2-Amino-4-hydroxy-6-hydroxymethyl-7,8-dihydropteridine diphosphate + 4-Aminobenzoate => Dihydropteroate + Diphosphate  (cytosol)
   Genes: AT726_RS05175
   MetaNetX MNXR69004

13. 5-Formethyltetrahydrofolate Cyclo-Ligase, EC 6.3.3.2
   5-formyltetrahydrofolate(2-) + ATP => ADP + 5,10-Methenyltetrahydrofolate + hydrogenphosphate  (cytosol)
   Genes: AT726_RS08175
   Rhea 10491; KEGG R02301; MetaNetX MNXR99668

14. Methylenetetrahydrofolate Dehydrogenase (NADP), EC 1.5.1.5
   5,10-Methylenetetrahydrofolate + Nicotinamide adenine dinucleotide phosphate <=> 5,10-Methenyltetrahydrofolate + Nicotinamide adenine dinucleotide phosphate - reduced  (cytosol)
   Genes: AT726_RS06430 and AT726_RS06430
   Rhea 22815; KEGG R01220; MetaNetX MNXR101749

15. methylenetetrahydrofolate reductase NADPH2, EC 1.5.1.20
   5-Methyltetrahydrofolate + Nicotinamide adenine dinucleotide phosphate <=> 2 proton + 5,10-Methylenetetrahydrofolate + Nicotinamide adenine dinucleotide phosphate - reduced  (cytosol)
   MetaNetX MNXR3645

16. GTP 7, 8-8, 9-Dihydrolase, EC 3.5.4.16
   GTP + Water => Formamidopyrimidine nucleoside triphosphate  (cytosol)
   Genes: AT726_RS09565 or AT726_RS11445
   MetaNetX MNXR2834

17. Formamidopyrimidine Nucleoside Triphosphate 7, 8-8, 9-Dihydrolase, EC 3.5.4.16
   Formamidopyrimidine nucleoside triphosphate + Water => 2,5-Diaminopyrimidine nucleoside triphosphate + Formate + proton  (cytosol)
   Genes: AT726_RS09565 or AT726_RS11445
   MetaNetX MNXR85297

18. GTP 7, 8-8, 9-Dihydrolase, EC 3.5.4.16
   2,5-Diaminopyrimidine nucleoside triphosphate => 2,5-Diamino-6-(5-triphosphoryl-3,4-trihydroxy-2-oxopentyl)- amino-4-oxopyrimidine  (cytosol)
   Genes: AT726_RS09565 or AT726_RS11445
   MetaNetX MNXR74388

19. 2-Amino-4-Hydroxy-6- (Erythro-1, 2, 3-Trihydroxypropyl) Dihydropteridine Triphosphate 7, 8-8, 9-Dihydrolase, EC 3.5.4.16
   7,8-dihydroneopterin 3-triphosphate(4-) + Water => 2,5-Diamino-6-(5-triphosphoryl-3,4-trihydroxy-2-oxopentyl)- amino-4-oxopyrimidine  (cytosol)
   Genes: AT726_RS11445 or AT726_RS09565
   MetaNetX MNXR74304

Subsystem: Folate metabolism